A KEGG organism pathway
Organism: Parvimonas micra (Prokaryotes > Bacteria > other Bacillota > Parvimonas)
Genes are placed on KEGG's reference pathway by orthology. The organism may not use every step.

[Reaction sequence 1]
Step 1: D-Fructose 6-phosphate => D-Glucosamine 6-phosphate. L-Glutamine + D-Fructose 6-phosphate <=> L-Glutamate + D-Glucosamine 6-phosphate (R00768, EC 2.6.1.16). Catalysed by glutamine---fructose-6-phosphate transaminase (isomerizing): NW74_06520.
Step 2: D-Glucosamine 6-phosphate => alpha-D-Glucosamine 1-phosphate. alpha-D-Glucosamine 1-phosphate <=> D-Glucosamine 6-phosphate (R02060, EC 5.4.2.10). Catalysed by phosphoglucosamine mutase: NW74_02035.
Step 3: alpha-D-Glucosamine 1-phosphate => N-Acetyl-alpha-D-glucosamine 1-phosphate. Acetyl-CoA + alpha-D-Glucosamine 1-phosphate <=> CoA + N-Acetyl-alpha-D-glucosamine 1-phosphate (R05332, EC 2.3.1.157). Catalysed by bifunctional UDP-N-acetylglucosamine pyrophosphorylase / glucosamine-1-phosphate N-acetyltransferase: glmU (NW74_04555).
Step 4: N-Acetyl-alpha-D-glucosamine 1-phosphate => UDP-N-acetyl-alpha-D-glucosamine. UTP + N-Acetyl-alpha-D-glucosamine 1-phosphate <=> Diphosphate + UDP-N-acetyl-alpha-D-glucosamine (R00416, EC 2.7.7.23). Catalysed by bifunctional UDP-N-acetylglucosamine pyrophosphorylase / glucosamine-1-phosphate N-acetyltransferase: glmU.
Step 5: UDP-N-acetyl-alpha-D-glucosamine => UDP-N-acetyl-3-(1-carboxyvinyl)-D-glucosamine. Phosphoenolpyruvate + UDP-N-acetyl-alpha-D-glucosamine <=> UDP-N-acetyl-3-(1-carboxyvinyl)-D-glucosamine + Orthophosphate (R00660, EC 2.5.1.7). Catalysed by UDP-N-acetylglucosamine 1-carboxyvinyltransferase: NW74_05145.
Step 6: UDP-N-acetyl-3-(1-carboxyvinyl)-D-glucosamine => UDP-N-acetylmuramate. UDP-N-acetylmuramate + NAD+ <=> UDP-N-acetyl-3-(1-carboxyvinyl)-D-glucosamine + NADH + H+ (R03191, EC 1.3.1.98). Catalysed by UDP-N-acetylmuramate dehydrogenase: NW74_02615. Alternatively: UDP-N-acetylmuramate + NADP+ <=> UDP-N-acetyl-3-(1-carboxyvinyl)-D-glucosamine + NADPH + H+ (R03192, EC 1.3.1.98). Catalysed by UDP-N-acetylmuramate dehydrogenase: NW74_02615.

[Reaction sequence 2 (genes listed for only part of it)]
Step 1: alpha-D-Glucose => alpha-D-Glucose 6-phosphate. Reaction R01786 or R02189. No gene is listed for this step.
Step 2: alpha-D-Glucose 6-phosphate => D-Glucose 1-phosphate. D-Glucose 1-phosphate <=> alpha-D-Glucose 6-phosphate (R00959, EC 5.4.2.2). Catalysed by phosphoglucomutase: NW74_05100.
Step 3: D-Glucose 1-phosphate => UDP-glucose. UTP + D-Glucose 1-phosphate <=> Diphosphate + UDP-glucose (R00289, EC 2.7.7.9). Catalysed by UTP--glucose-1-phosphate uridylyltransferase: NW74_07560.

[Further reactions]
D-glycero-beta-D-manno-Heptose 1,7-bisphosphate => D-glycero-beta-D-manno-Heptose 1-phosphate. D-glycero-beta-D-manno-Heptose 1,7-bisphosphate + H2O <=> D-glycero-beta-D-manno-Heptose 1-phosphate + Orthophosphate (R05647, EC 3.1.3.82). Catalysed by D-glycero-D-manno-heptose 1,7-bisphosphate phosphatase: NW74_06815.
D-glycero-alpha-D-manno-Heptose 1,7-bisphosphate => D-glycero-alpha-D-manno-Heptose 1-phosphate. D-glycero-alpha-D-manno-Heptose 1,7-bisphosphate + H2O <=> D-glycero-alpha-D-manno-Heptose 1-phosphate + Orthophosphate (R09771, EC 3.1.3.83). Catalysed by D-glycero-D-manno-heptose 1,7-bisphosphate phosphatase: NW74_06815.
UDP-2-acetamido-4-dehydro-2,6-dideoxyglucose => UDP-2-acetamido-4-amino-2,4,6-trideoxy-D-galactose. UDP-2-acetamido-4-dehydro-2,6-dideoxyglucose + L-Glutamate <=> UDP-2-acetamido-4-amino-2,4,6-trideoxy-D-galactose + 2-Oxoglutarate (R13442, EC 2.6.1.-). Catalysed by UDP-4-amino-4,6-dideoxy-N-acetyl-beta-L-altrosamine / UDP-2-acetamido-4-dehydro-2,6-dideoxyglucose transaminase: NW74_07565.
UDP-glucose <=> UDP-alpha-D-galactose (R00291, EC 5.1.3.2). Catalysed by UDP-glucose 4-epimerase: NW74_02175.
alpha-D-Glucose 6-phosphate <=> D-Fructose 6-phosphate (R13199, EC 5.3.1.9). Catalysed by glucose-6-phosphate isomerase: NW74_01760.

Name of this pathway: Biosynthesis of nucleotide sugars - Parvimonas micra
KEGG pathway pmic01250
Class: Pathway map

[Modules complete in this genome]
UDP-GlcNAc biosynthesis, prokaryotes, Fru-6P => UDP-GlcNAc (M00909)
UDP-MurNAc biosynthesis, Fru-6P => UDP-MurNAc (M00995)
